AGORA 1.03 Coprococcus catus GD/7: genome-scale metabolic model of Coprococcus catus GD/7
AGORA reconstructs the metabolism of human gut microbes semi-automatically (Magnusdottir et al. 2017, PMID 27893703).

The model has 1223 reactions, 1086 metabolites and 826 genes. Metabolites by compartment: cytosol 955, extracellular space 131.

Subsystems (reactions, genes):
- Glycerophospholipid metabolism: 154, 18
- Exchange/demand reaction: 138, 118
- Transport, extracellular: 133, 109
- Fatty acid synthesis: 114, 20
- Nucleotide interconversion: 59, 41
- Cell wall biosynthesis: 49, 24
- Vitamin B12 metabolism: 33, 37
- Valine, leucine, and isoleucine metabolism: 27, 38
- Folate metabolism: 26, 19
- Glycolysis/gluconeogenesis: 23, 42
- NAD metabolism: 19, 15
- Arginine and proline metabolism: 18, 27
- Methionine and cysteine metabolism: 18, 20
- Peptide metabolism: 18, 5
- Pyrimidine catabolism: 18, 12
- Pentose phosphate pathway: 17, 23
- Pyruvate metabolism: 16, 20
- Ubiquinone and other terpenoid-quinone biosynthesis: 14, 1
- Vitamin B2 metabolism: 14, 14
- Glycine, serine, alanine, and threonine metabolism: 14, 16
- Pyrimidine synthesis: 14, 18
- Histidine metabolism: 14, 18
- Terpenoid backbone biosynthesis: 14, 11
- Citric acid cycle: 13, 14
- Phenylalanine metabolism: 12, 18
- Glyoxylate and dicarboxylate metabolism: 12, 16
- Purine catabolism: 11, 16
- Aminosugar metabolism: 11, 15
- Purine synthesis: 11, 11
- Propanoate metabolism: 10, 10
- CoA synthesis: 9, 10
- Butanoate metabolism: 9, 16
- Fatty acid oxidation: 9, 8
- Urea cycle: 9, 16
- Alanine and aspartate metabolism: 9, 11
- Thiamine metabolism: 8, 9
- Lysine metabolism: 7, 8
- Vitamin B6 metabolism: 7, 10
- Starch and sucrose metabolism: 7, 9
- Galactose metabolism: 7, 7
- Glutamate metabolism: 7, 14
- Tryptophan metabolism: 6, 8
- Pentose and glucuronate interconversions: 6, 7
- Reactions with no subsystem: 6, 26
- Fructose and mannose metabolism: 6, 6
- Cholesterol metabolism: 5, 5
- Unassigned: 5, 6
- Tyrosine metabolism: 4, 5
- Glutathione metabolism: 4, 6
- beta-Alanine metabolism: 4, 4
- Nucleotide salvage pathway: 4, 3
- Heme synthesis: 4, 4
- Bile acid metabolism: 4, 1
- Inositol phosphate metabolism: 3, 1
- Ascorbate and aldarate metabolism: 2, 4
- Biotin metabolism: 2, 7
- Benzoate degradation: 2, 5
- Nucleotide sugar metabolism: 2, 4
- tRNA Charging: 2, 2
- Miscellaneous: 2, 1
- Squalene and cholesterol synthesis: 2, 2
- Lipopolysaccharide biosynthesis: 2, 3
- Selenoamino acid metabolism: 2, 2
- Sulfur metabolism: 2, 5
- Tetrahydrobiopterin metabolism: 1, 1
- Biosynthesis of siderophore group nonribosomal peptides: 1, 1
- Taurine and hypotaurine metabolism: 1, 2
- Nitrogen metabolism: 1, 1
- Oxidative phosphorylation: 1, 2
- Vitamin A metabolism: 1, 2
- Carbon fixation in photosynthetic organisms: 1, 1
- Naphthalene degradation: 1, 3
- ROS detoxification: 1, 2
- Bile acid synthesis: 1, 2

Biomass reaction biomass156: 0.0079397 10-Formyltetrahydrofolate + 0.0079397 2-Demethylmenaquinone 8 + 0.0079397 5-Methyltetrahydrofolate + 0.0079397 acyl carrier protein + 0.0018061 Peptidoglycan polymer (n subunits) + 0.0079397 Adenosylcobalamin + 0.0018061 Anteisoheptadecanoyllipoteichoic acid (n=24), linked, unsubstituted + 0.0018061 Anteisoheptadecanoyllipoteichoic acid (n=24), linked, N-acetyl-D-glucosamine + 0.0018061 Anteisoheptadecanoyllipoteichoic acid (n=24), linked, D-alanine substituted + 0.0018061 Anteisoheptadecanoyllipoteichoic acid (n=24), linked, glucose substituted + 0.26756 L-alanine + 0.0079397 S-Adenosyl-L-methionine + 0.1934 L-argininium(1+) + 0.14833 L-asparagine + 0.14833 L-aspartate(1-) + 41.2914 ATP + 0.0079397 calcium(2+) + 0.0079397 Chloride + 0.0085871 cardiolipin (tetraoctadecanoyl, n-C18:0) + 0.0085871 cardiolipin (14-methyl-hexadecanoyl, anteiso-C17) + 0.0085871 cardiolipin (15-methyl-hexadecanoyl, iso-C17) + 0.0079397 Coenzyme A + 0.0079397 Co2+ + 0.026124 CTP + 0.0079397 Cu2+ + 0.056954 L-cysteine + 0.015472 dATP + 0.011403 dCTP + 0.011403 dGTP + DNA replication + 0.015472 dTTP + 0.0079397 Flavin adenine dinucleotide oxidized + 0.0079397 Fe2+ + 0.0079397 Fe3+ + 0.26101 L-glutamine + 0.26101 L-glutamate(1-) + 0.40933 Glycine + 0.0018061 glycerol teichoic acid (n=45), linked, unsubstituted + 0.0018061 glycerol teichoic acid (n=45), linked, D-ala substituted + 0.0018061 glycerol teichoic acid (n=45), linked, glucose substituted + 0.0079397 Reduced glutathione + 0.042403 GTP + 41.257 proton + 0.081948 L-histidine + 0.0018061 Isoheptadecanoyllipoteichoic acid (n=24), linked, unsubstituted + 0.0018061 Isoheptadecanoyllipoteichoic acid (n=24), linked, N-acetyl-D-glucosamine + 0.0018061 Isoheptadecanoyllipoteichoic acid (n=24), linked, D-alanine substituted + 0.0018061 Isoheptadecanoyllipoteichoic acid (n=24), linked, glucose substituted + 0.27043 L-isoleucine + 0.0079397 potassium + 0.34746 L-leucine + 0.3237 L-lysinium(1+) + 0.1135 L-methionine + 0.0079397 magnesium + 0.0079397 Mn2+ + 0.0079397 Menaquinone 8 + 0.0079397 Nicotinamide adenine dinucleotide + 0.0079397 Nicotinamide adenine dinucleotide phosphate + 0.0085871 phosphatidylethanolamine (dioctadecanoyl, n-C18:0) + 0.0085871 Phosphatidylethanolamine (14-methyl-hexadecanoyl, anteiso-C17) + 0.0085871 Phosphatidylethanolamine (15-methyl-hexadecanoyl, iso-C17) + 0.0085871 Phosphatidylglycerol (dioctadecanoyl, n-C18:0) + 0.0085871 Phosphatidylglycerol (14-methyl-hexadecanoyl, anteiso-C17) + 0.0085871 Phosphatidylglycerol (15-methyl-hexadecanoyl, iso-C17) + 0.17619 L-phenylalanine + 0.0079397 Protoheme + 0.16103 L-proline + Protein biosynthesis + 0.0079397 Putrescine + 0.0079397 Pyridoxal 5-phosphate + 0.0079397 Ubiquinone-8 + 0.0079397 Riboflavin + RNA transcription + 0.21675 L-serine + 0.0079397 Siroheme + 0.0079397 sulfate + 0.0079397 Spermidine + 0.0018061 Stearoyllipoteichoic acid (n=24), linked, unsubstituted + 0.0018061 Stearoyllipoteichoic acid (n=24), linked, N-acetyl-D-glucosamine + 0.0018061 Stearoyllipoteichoic acid (n=24), linked, D-alanine substituted + 0.0018061 Stearoyllipoteichoic acid (n=24), linked, glucose substituted + 0.0018061 minor teichoic acid (acetylgalactosamine glucose phosphate, n=30) + 0.0079397 5,6,7,8-Tetrahydrofolate + 0.0079397 Thiamine diphosphate + 0.18684 L-threonine + 0.054496 L-tryptophan + 0.11104 L-tyrosine + 0.0018061 Undecaprenyl diphosphate + 0.028225 UTP + 0.30772 L-valine + 0.0079397 Zinc => 0.0072242 Peptidoglycan polymer (n-1 subunits) + 41.257 ADP + 0.0079397 apoprotein + Produced biomass + 0.0079397 Cobinamide + 0.0079397 5,6-Dimethylbenzimidazole + 45.354 Water + 41.2491 hydrogenphosphate + 0.1849 Diphosphate